Peptide metabolism in Corynebacteriumruchotii ATCC 33806
Subsystem of AGORA2 Corynebacteriumruchotii ATCC 33806, a genome-scale metabolic model of Corynebacteriumruchotii ATCC 33806, version 2.01. It holds 18 reactions and 6 genes.
Reactions are grouped by the subsystem they have in other AGORA2 strains.

reaction | equation | compartment | EC | gene rule | PMID
ALAASP1c: Hydrolysis of L-alanyl-L-aspartate | L-alanyl-L-aspartate + H2O <=> L-alanine + L-aspartate | cytoplasm | 3.4.11.23 | CORMATOL_RS01955 or CORMATOL_RS04600 or CORMATOL_RS07850 or CORMATOL_RS05470 or CORMATOL_RS06850 or CORMATOL_RS10090 | -
ALAGLN1c: Hydrolysis of L-alanyl-L-glutamine | L-alanyl-L-glutamine + H2O <=> L-alanine + L-glutamine | cytoplasm | 3.4.11.23 | CORMATOL_RS04600 or CORMATOL_RS01955 or CORMATOL_RS07850 or CORMATOL_RS05470 or CORMATOL_RS10090 or CORMATOL_RS06850 | -
ALAGLU1c: Hydrolysis of L-alanyl-L-glutamate | L-alanyl-L-glutamate + H2O <=> L-alanine + L-glutamate | cytoplasm | 3.4.11.23 | CORMATOL_RS01955 or CORMATOL_RS04600 or CORMATOL_RS07850 or CORMATOL_RS05470 or CORMATOL_RS06850 or CORMATOL_RS10090 | -
ALAGLY1c: Hydrolysis of L-alanylglycine | L-alanylglycine + H2O <=> L-alanine + Glycine | cytoplasm | 3.4.11.23 | CORMATOL_RS01955 or CORMATOL_RS04600 or CORMATOL_RS07850 or CORMATOL_RS05470 or CORMATOL_RS10090 or CORMATOL_RS06850 | -
ALAHIS1c: Hydrolysis of L-alanyl-L-histidine | L-alanyl-L-histidine + H2O <=> L-alanine + L-histidine | cytoplasm | 3.4.11.23 | CORMATOL_RS04600 or CORMATOL_RS01955 or CORMATOL_RS07850 or CORMATOL_RS05470 or CORMATOL_RS06850 or CORMATOL_RS10090 | -
ALALEU1c: Hydrolysis of L-alanyl-L-leucine | L-alanyl-L-leucine + H2O <=> L-alanine + L-leucine | cytoplasm | 3.4.11.23 | CORMATOL_RS01955 or CORMATOL_RS04600 or CORMATOL_RS07850 or CORMATOL_RS05470 or CORMATOL_RS06850 or CORMATOL_RS10090 | -
ALATHR1c: Hydrolysis of L-alanyl-L-threonine | L-alanyl-L-threonine + H2O <=> L-alanine + L-threonine | cytoplasm | 3.4.11.23 | CORMATOL_RS01955 or CORMATOL_RS04600 or CORMATOL_RS07850 or CORMATOL_RS05470 or CORMATOL_RS06850 or CORMATOL_RS10090 | -
METALA1c: Hydrolysis of L-methionyl-L-alanine | H2O + L-methionyl-L-alanine <=> L-alanine + L-methionine | cytoplasm | 3.4.11.23 | CORMATOL_RS04600 or CORMATOL_RS01955 or CORMATOL_RS07850 or CORMATOL_RS05470 or CORMATOL_RS10090 or CORMATOL_RS06850 | -
GLYMET1c: Hydrolysis of Glycyl-L-methionine | Glycyl-L-methionine + H2O <=> Glycine + L-methionine | cytoplasm | 3.4.11.23 | CORMATOL_RS01955 or CORMATOL_RS04600 or CORMATOL_RS07850 or CORMATOL_RS05470 or CORMATOL_RS06850 or CORMATOL_RS10090 | -
GLYASN1c: Hydrolysis of Glycyl-L-asparagine | Glycyl-L-asparagine + H2O <=> L-asparagine + Glycine | cytoplasm | 3.4.11.23 | CORMATOL_RS01955 or CORMATOL_RS04600 or CORMATOL_RS07850 or CORMATOL_RS05470 or CORMATOL_RS06850 or CORMATOL_RS10090 | -
GLYASP1c: Hydrolysis of Glycyl-L-aspartate | Glycyl-L-aspartate + H2O <=> L-aspartate + Glycine | cytoplasm | 3.4.11.23 | CORMATOL_RS04600 or CORMATOL_RS01955 or CORMATOL_RS07850 or CORMATOL_RS05470 or CORMATOL_RS06850 or CORMATOL_RS10090 | -
GLYGLN1c: Hydrolysis of Glycyl-L-glutamine | Glycyl-L-glutamine + H2O <=> L-glutamine + Glycine | cytoplasm | 3.4.11.23 | CORMATOL_RS01955 or CORMATOL_RS04600 or CORMATOL_RS07850 or CORMATOL_RS05470 or CORMATOL_RS10090 or CORMATOL_RS06850 | -
GLYGLU1c: Hydrolysis of Glycyl-L-glutamate | Glycyl-L-glutamate + H2O <=> L-glutamate + Glycine | cytoplasm | 3.4.11.23 | CORMATOL_RS04600 or CORMATOL_RS01955 or CORMATOL_RS07850 or CORMATOL_RS05470 or CORMATOL_RS06850 or CORMATOL_RS10090 | -
GLYLEUHYDROc: Hydrolysis of Glycylleucine | Glycylleucine + H2O <=> Glycine + L-leucine | cytoplasm | 3.4.11.2 | CORMATOL_RS04600 or CORMATOL_RS01955 or CORMATOL_RS07850 or CORMATOL_RS05470 or CORMATOL_RS06850 or CORMATOL_RS10090 | -
GLYPHEHYc: Hydrolysis of Glycylphenylalanine | Glycylphenylalanine + H2O <=> Glycine + L-phenylalanine | cytoplasm | 3.4.11.2 | CORMATOL_RS04600 or CORMATOL_RS01955 or CORMATOL_RS07850 or CORMATOL_RS05470 or CORMATOL_RS06850 or CORMATOL_RS10090 | -
GLYPROPRO1c: Hydrolysis of Prolylglycine | Glycylproline + H2O <=> Glycine + L-proline | cytoplasm | 3.4.13.18 | CORMATOL_RS01955 or CORMATOL_RS04600 or CORMATOL_RS07850 or CORMATOL_RS05470 or CORMATOL_RS10090 or CORMATOL_RS06850 | -
GLYTYR1c: Hydrolysis of Glycyl-L-tyrosine | Glycyl-L-tyrosine + H2O <=> Glycine + L-tyrosine | cytoplasm | 3.4.11.23 | CORMATOL_RS04600 or CORMATOL_RS01955 or CORMATOL_RS07850 or CORMATOL_RS05470 or CORMATOL_RS10090 or CORMATOL_RS06850 | -
AMPTASEGC: Gly-Cys aminopeptidase | Gly-Cys + H2O => L-cysteine + Glycine | cytoplasm | - | CORMATOL_RS01955 or CORMATOL_RS04600 or CORMATOL_RS07850 or CORMATOL_RS05470 or CORMATOL_RS10090 or CORMATOL_RS06850 | -